Purine and Pyrimidine Biosynthesis in Pseudomonas stutzeri 28a24
Subsystem of EMBL GEMs Pseudomonas stutzeri 28a24, a genome-scale metabolic model of Pseudomonas stutzeri 28a24. It holds 20 reactions and 20 genes.
The model file names no subsystems; reactions are grouped by the subsystem or pathway that their identifiers have in BiGG, VMH, KEGG or MetaCyc, so a group may be only a fragment of its pathway.

reaction | equation | compartment | EC | gene rule | PMID
ADSS: Adenylosuccinate synthase | L-Aspartate + GTP + IMP → N6-(1,2-Dicarboxyethyl)-AMP + GDP + 2 H+ + Phosphate | cytosol | 6.3.4.4 | WP_025243083.1 | -
ADSL1r: Adenylsuccinate lyase | N6-(1,2-Dicarboxyethyl)-AMP ⇌ AMP + Fumarate | cytosol | 4.3.2.2 | WP_025241448.1 | -
ADSL2r: Adenylosuccinate lyase | (S)-2-[5-Amino-1-(5-phospho-D-ribosyl)imidazole-4-carboxamido]succinate ⇌ 5-Amino-1-(5-Phospho-D-ribosyl)imidazole-4-carboxamide + Fumarate | cytosol | 4.3.2.2 | WP_025241448.1 | -
AICART: Phosphoribosylaminoimidazolecarboxamide formyltransferase | 10-Formyltetrahydrofolate + 5-Amino-1-(5-Phospho-D-ribosyl)imidazole-4-carboxamide ⇌ 5-Formamido-1-(5-phospho-D-ribosyl)imidazole-4-carboxamide + 5,6,7,8-Tetrahydrofolate | cytosol | 2.1.2.3 | WP_025242859.1 | -
IMPC: IMP cyclohydrolase | H2O + IMP ⇌ 5-Formamido-1-(5-phospho-D-ribosyl)imidazole-4-carboxamide | cytosol | 3.5.4.10 | WP_025242859.1 | -
GARFT: Phosphoribosylglycinamide formyltransferase | 10-Formyltetrahydrofolate + N1-(5-Phospho-D-ribosyl)glycinamide ⇌ N2-Formyl-N1-(5-phospho-D-ribosyl)glycinamide + H+ + 5,6,7,8-Tetrahydrofolate | cytosol | 2.1.2.2 | WP_025241044.1 | -
PRFGS: Phosphoribosylformylglycinamidine synthase | ATP + N2-Formyl-N1-(5-phospho-D-ribosyl)glycinamide + L-Glutamine + H2O → ADP + 2-(Formamido)-N1-(5-phospho-D-ribosyl)acetamidine + L-Glutamate + H+ + Phosphate | cytosol | 6.3.5.3 | WP_025240705.1 | -
PRAIS: Phosphoribosylaminoimidazole synthase | ATP + 2-(Formamido)-N1-(5-phospho-D-ribosyl)acetamidine → ADP + 5-amino-1-(5-phospho-D-ribosyl)imidazole + 2 H+ + Phosphate | cytosol | 6.3.3.1 | WP_025241045.1 | -
ASPCT: Aspartate carbamoyltransferase | L-Aspartate + Carbamoyl phosphate → N-Carbamoyl-L-aspartate + H+ + Phosphate | cytosol | 2.1.3.2 | WP_025243408.1 | -
DHORTS: Dihydroorotase | (S)-Dihydroorotate + H2O ⇌ N-Carbamoyl-L-aspartate + H+ | cytosol | 3.5.2.3 | WP_025240734.1 or WP_038623181.1 | -
CTPS2: CTP synthase (glutamine) | ATP + L-Glutamine + H2O + UTP → ADP + CTP + L-Glutamate + 2 H+ + Phosphate | cytosol | 6.3.4.2 | WP_025240935.1 | -
DHORDi: Dihydoorotic acid dehydrogenase  irreversible | (S)-Dihydroorotate + O2 → Hydrogen peroxide + Orotate | cytosol | 1.3.99.11 | WP_025242166.1 | -
ORPT: Orotate phosphoribosyltransferase | Orotidine 5'-phosphate + Diphosphate ⇌ Orotate + 5-Phospho-alpha-D-ribose 1-diphosphate | cytosol | 2.4.2.10 | WP_025240129.1 | -
GLUPRT: Glutamine phosphoribosyldiphosphate amidotransferase | L-Glutamine + H2O + 5-Phospho-alpha-D-ribose 1-diphosphate → L-Glutamate + Diphosphate + 5-Phospho-beta-D-ribosylamine | cytosol | 2.4.2.14 | WP_025242226.1 | -
PRAGSr: Phosphoribosylglycinamide synthase | ATP + Glycine + 5-Phospho-beta-D-ribosylamine ⇌ ADP + N1-(5-Phospho-D-ribosyl)glycinamide + H+ + Phosphate | cytosol | 6.3.4.13 | WP_025242860.1 | -
GART: GAR transformylase-T | ATP + Formate + N1-(5-Phospho-D-ribosyl)glycinamide → ADP + N2-Formyl-N1-(5-phospho-D-ribosyl)glycinamide + H+ + Phosphate | cytosol | 2.1.2.- | WP_025240713.1 | -
IMPD: IMP dehydrogenase | H2O + IMP + NAD+ → H+ + NADH + Xanthosine 5'-phosphate | cytosol | 1.1.1.205 | WP_025242587.1 or WP_025243018.1 | -
GMPS2: GMP synthase | ATP + L-Glutamine + H2O + Xanthosine 5'-phosphate → AMP + L-Glutamate + GMP + 2 H+ + Diphosphate | cytosol | 6.3.5.2 | WP_025242586.1 | -
OMPDC: Orotidine-5'-phosphate decarboxylase | H+ + Orotidine 5'-phosphate → CO2 + UMP | cytosol | 4.1.1.23 | WP_025242406.1 | -
PRASCSi: Phosphoribosylaminoimidazolesuccinocarboxamide synthase | 5-amino-1-(5-phospho-D-ribosyl)imidazole-4-carboxylate + L-Aspartate + ATP → (S)-2-[5-Amino-1-(5-phospho-D-ribosyl)imidazole-4-carboxamido]succinate + ADP + H+ + Phosphate | cytosol | 6.3.2.6 | WP_025241084.1 | -